One subsystem of Path2Models BMID000000141216, a genome-scale metabolic model of Sulfurimonas denitrificans (strain ATCC 33889 / DSM 1251): 6 reactions and 5 genes.
The model assigns no subsystems; reactions are grouped by the KEGG pathway of their KEGG reaction, so a group may be only a fragment of its pathway. Arrows are two-way because the pipeline did not curate directions.

- H(+) + NADH(2-) + (2E)-Octadecenoyl-[acp] <=> Octadecanoyl-[acyl-carrier protein] + NAD(+) in the intracellular. R07765 (EC 1.3.1.93), encoded by Suden_1751.
- H2O + (2E)-Octadecenoyl-[acp] <=> 3-Hydroxyoctadecanoyl-[acp] in the intracellular. R07764 (EC 4.2.1.134), encoded by Suden_1462.
- H(+) + 3-Oxostearoyl-[acp] + NADPH <=> 3-Hydroxyoctadecanoyl-[acp] + NADP(+) in the intracellular. R07763 (EC 1.1.1.100), encoded by Suden_1613.
- H(+) + 3-oxooctadecanoyl-CoA(4-) + NADPH <=> 3-hydroxyoctadecanoyl-CoA(4-) + NADP(+) in the intracellular. R07759 (EC 1.1.1.-, 1.1.1.211, 1.1.1.330), encoded by Suden_1613.
- CO(2) + 3-Oxostearoyl-[acp] + holo-[acyl-carrier protein] <=> carboxyacetyl-[acyl-carrier protein] + palmitoyl-[acyl-carrier protein] in the intracellular. R07762 (EC 2.3.1.179, 2.3.1.199, 2.3.1.41), encoded by Suden_1609.
- H2O + palmitoyl-CoA <=> H(+) + palmitate + CoA in the intracellular. Palmitoyl-CoA hydrolase (EC 3.1.2.2, 3.1.2.22), encoded by Suden_1232.

Genes: Suden_1751, Suden_1462, Suden_1609, Suden_1613, Suden_1232

Subsystem: Biosynthesis of unsaturated fatty acids